Glyoxylate and dicarboxylate metabolism in Yarrowia lipolytica
Subsystem of Genome-scale model of Yarrowia lipolytica W29 (yhong075-sketch/iyali26_gem), a genome-scale metabolic model of Yarrowia lipolytica. It holds 14 reactions and 17 genes.

1. catalase, EC 1.11.1.6
   2 hydrogen peroxide -> 2 H2O + oxygen  (cytoplasm)
   Genes: COBRAProtein227 or YALI1_E41251g or YALI1_F38629g
   Rhea 20309, 20310; KEGG R00009; MetaNetX MNXR96455

2. catalase, EC 1.11.1.6
   2 hydrogen peroxide -> oxygen + 2 H2O  (peroxisome)
   Genes: COBRAProtein227 or YALI1_E41251g or YALI1_F38629g
   Rhea 20309, 20310; KEGG R00009; MetaNetX MNXR96455

3. cis-aconitate(3-) to isocitrate, EC 4.2.1.3, 4.2.1.-
   H2O + cis-aconitate <-> isocitrate  (mitochondria)
   Genes: YALI1_D11984g
   MetaNetX MNXR173260

4. glycine cleavage system, EC 1.8.1.4, 2.1.2.10
   NAD + THF + L-glycine -> NADH + carbon dioxide + 5,10-methylenetetrahydrofolate + ammonium  (mitochondria)
   Genes: COBRAProtein387 and YALI1_F04082g and YALI1_D26360g and COBRAProtein385
   MetaNetX MNXR188141

5. isocitrate lyase, EC 4.1.3.1, 4.1.3.30
   isocitrate -> glyoxylate + succinate  (cytoplasm)
   Genes: COBRAProtein452 or COBRAProtein453
   KEGG R00479; MetaNetX MNXR191123

6. malate synthase, EC 2.3.3.9
   H2O + acetyl-CoA + glyoxylate -> coenzyme A + (S)-malate  (cytoplasm)
   Genes: YALI1_D24249g or YALI1_E18927g
   Rhea 18181, 18182; KEGG R00472; MetaNetX MNXR188337

7. malate dehydrogenase, cytoplasmic, EC 1.1.1.37
   NAD + (S)-malate <-> NADH + oxaloacetate  (cytoplasm)
   Genes: COBRAProtein481

8. malate dehydrogenase, EC 1.1.1.37
   NAD + (S)-malate <-> NADH + oxaloacetate  (mitochondria)
   Genes: YALI1_D20676g or COBRAProtein481
   Rhea 21432, 21433; KEGG R00342; MetaNetX MNXR101439

9. citrate synthase, EC 2.3.3.1, 2.3.3.16, 2.3.3.5
   H2O + acetyl-CoA + oxaloacetate -> coenzyme A + citrate  (mitochondria)
   Genes: COBRAProtein34 or COBRAProtein35
   MetaNetX MNXR190844

10. Glycolate:oxygen 2-oxidoreductase, EC 1.1.3.15
   oxygen + Glycolate + H+_p+1 -> glyoxylate + hydrogen peroxide  (cytoplasm)
   Genes: COBRAProtein1028
   Rhea 25311, 25312; KEGG R00475; MetaNetX MNXR100338

11. Glycolate:oxygen 2-oxidoreductase, EC 1.1.3.15
   oxygen + Glycolate -> glyoxylate + Hydrogen peroxide  (peroxisome)
   Genes: COBRAProtein1028
   MetaNetX MNXR180399

12. malate synthase, EC 2.3.3.9
   acetyl-CoA + H2O + glyoxylate -> coenzyme A + (S)-malate  (peroxisome)
   Genes: YALI1_D24249g or YALI1_E18927g
   Rhea 18181, 18182; KEGG R00472; MetaNetX MNXR188337

13. malate dehydrogenase, peroxisomal, EC 1.1.1.37
   NAD + (S)-malate <-> NADH + oxaloacetate  (peroxisome)
   Genes: YALI1_D20676g or COBRAProtein481
   Rhea 21432, 21433; KEGG R00342; MetaNetX MNXR101439

14. citrate synthase, peroxisomal, EC 2.3.3.1, 2.3.3.16, 2.3.3.5
   acetyl-CoA + oxaloacetate + H2O -> coenzyme A + citrate  (peroxisome)
   Genes: COBRAProtein34 or COBRAProtein35
   Rhea 16845, 16846; KEGG R00351; MetaNetX MNXR190844

Genes: COBRAProtein227, YALI1_E41251g, YALI1_F38629g, YALI1_D11984g, COBRAProtein34, COBRAProtein35, COBRAProtein387, YALI1_F04082g, YALI1_D26360g, COBRAProtein385, COBRAProtein452, COBRAProtein453, YALI1_D20676g, COBRAProtein481, YALI1_D24249g, YALI1_E18927g, COBRAProtein1028